Sulfur cycle - Tetragenococcus halophilus YJ1
KEGG pathway tey01320
Organism: Tetragenococcus halophilus YJ1 (Prokaryotes > Bacteria > Bacilli > Tetragenococcus)
Genes are placed on KEGG's reference pathway by orthology. The organism may not use every step.
Class: Pathway map

Sulfur is one of the six most common chemical elements CHNOPS that constitute living organisms. This map shows a biogeochemical cycle of sulfur compounds and how different microorganisms are responsible for chemical transformations under different environments including atmospheric, hydrospheric and lithospheric environments. Details of chemical reactions and responsible enzymes are shown in map00920 for Sulfur metabolism. Here chemical transformations are represented by KEGG modules, including sulfur reduction from elemental sulfur to hydrogen sulfide by sulfur-reducing bacteria and archaea, sulfide oxidation from hydrogen sulfide to elemental sulfur by sulfur-oxidizing phototrophs, sulfur oxidataion from thiosulfate to sulfate by sulfur-oxidizing chemotrophs, dissimilatory sulfate reduction by sulfate-reducing bacteria and archaea, and assimilatory sulfate reduction by both prokaryotes and eukaryotes excluding animals.

Reactions:
- Hydrogen sulfide => L-Cysteine. O-Acetyl-L-serine + Hydrogen sulfide <=> L-Cysteine + Acetate (R00897, EC 2.5.1.47). Catalysed by cysteine synthase: cysK (GLW17_09225).

Other genes on the map:
- GLW17_09135: hypothetical protein [K16937; EC 1.8.5.2]

Modules complete in this genome:
- Cysteine biosynthesis, serine => cysteine (M00021)
